Base excision repair - Brevundimonas sp. 'scallop'
KEGG pathway bres03410
Organism: Brevundimonas sp. 'scallop' (Prokaryotes > Bacteria > Alphaproteobacteria > Brevundimonas)
The steps and any description are KEGG's general ones. This genome's genes are matched to them by orthology.
Class: Genetic Information Processing > Replication and repair

## Genes
- nth (E4341_00340): endonuclease III [K10773; EC 3.2.2.-, 4.2.99.18]
- mutY (E4341_12980): A/G-specific adenine glycosylase [K03575; EC 3.2.2.31]
- mutM (E4341_00835): bifunctional DNA-formamidopyrimidine glycosylase/DNA-(apurinic or apyrimidinic site) lyase [K10563; EC 3.2.2.23, 4.2.99.18]
- E4341_03525: DNA-3-methyladenine glycosylase 2 family protein [K01247; EC 3.2.2.21]
- E4341_13675: DNA-3-methyladenine glycosylase 2 family protein [K13529; EC 3.2.2.21]
- E4341_05515: DNA-3-methyladenine glycosylase I [K01246; EC 3.2.2.20]
- E4341_06405: DUF4130 domain-containing protein [K21929; EC 3.2.2.27]
- E4341_09295: uracil-DNA glycosylase [K21929; EC 3.2.2.27]
- E4341_13345: uracil-DNA glycosylase [K21929; EC 3.2.2.27]
- E4341_01615: exodeoxyribonuclease III [K01142; EC 3.1.11.2]
- xth (E4341_11695): exodeoxyribonuclease III [K01142; EC 3.1.11.2]
- xth (E4341_12385): exodeoxyribonuclease III [K01142; EC 3.1.11.2]
- polA (E4341_01555): DNA polymerase I [K02335; EC 2.7.7.7]
- recJ (E4341_09020): single-stranded-DNA-specific exonuclease RecJ [K07462; EC 3.1.-.-]
- ligA (E4341_07590): NAD-dependent DNA ligase LigA [K01972; EC 6.5.1.2]
